One subsystem of AGORA2 Staphylococcus aureus M0528, a genome-scale metabolic model of Staphylococcus aureus M0528, version 2.01: 14 reactions and 13 genes.

1. 3,4-Dihydroxy-2-butanone-4-phosphate synthase, EC 4.1.99.12
   D-ribulose 5-phosphate(2-) -> 3,4-dihydroxy-2-butanone 4-phosphate + Formate + H+  (cytosol)
   Genes: 1158682.3.1782_6.peg

2. riboflavin synthase, EC 2.5.1.9
   4-(1-D-Ribitylamino)-5-aminouracil + 3,4-dihydroxy-2-butanone 4-phosphate -> 6,7-Dimethyl-8-(1-D-ribityl)lumazine + 2 H2O + phosphate  (cytosol)
   Genes: 1158682.3.1781_8.peg

3. riboflavin synthase, EC 2.5.1.9
   2 6,7-Dimethyl-8-(1-D-ribityl)lumazine -> 4-(1-D-Ribitylamino)-5-aminouracil + Riboflavin  (cytosol)
   Genes: 1158682.3.1783_10.peg

4. Riboflavin Kinase, EC 2.7.1.26
   ATP + Riboflavin -> ADP + FMN + H+  (cytosol)
   Genes: 1158682.3.1205_17_19.peg

5. FMN Adenylyltransferase, EC 2.7.7.2
   ATP + FMN + H+ -> FAD + Diphosphate  (cytosol)
   Genes: 1158682.3.1205_17_19.peg

6. FMN reductase, EC 1.5.1.29
   FMN + H+ + NADH -> Reduced FMN + NAD+  (cytosol)
   Genes: U1M_RS11560

7. diaminohydroxyphosphoribosylaminopryrimidine deaminase (25drapp), EC 3.5.4.26
   2,5-Diamino-6-(ribosylamino)-4-(3H)-pyrimidinone 5-phosphate + H2O + H+ -> 5-Amino-6-(5-phosphoribosylamino)uracil + Ammonium  (cytosol)
   Genes: 1158682.3.1784_2_5.peg

8. 5-amino-6-(5-phosphoribosylamino)uracil reductase, EC 1.1.1.193
   5-Amino-6-(5-phosphoribosylamino)uracil + H+ + NADPH -> 5-Amino-6-(5-phosphoribitylamino)uracil + NADP+  (cytosol)
   Genes: 1158682.3.1784_2_5.peg

9. pyrimidine phosphatase, EC 3.1.3.-
   5-Amino-6-(5-phosphoribitylamino)uracil + H2O -> 4-(1-D-Ribitylamino)-5-aminouracil + phosphate  (cytosol)
   Genes: 1158682.3.853.peg

10. Ferroxidase, EC 1.16.3.1
   4 Fe2+ + 4 H+ + O2 -> 4 Fe3+ + 2 H2O  (cytosol)
   Genes: U1M_RS08045

11. GTP cyclohydrolase II, EC 3.5.4.25
   GTP + 3 H2O -> 2,5-Diamino-6-hydroxy-4-(5-phosphoribosylamino)-pyrimidine + Formate + 2 H+ + Diphosphate  (cytosol)
   Genes: 1158682.3.1782_6.peg

12. diaminohydroxyphosphoribosylaminopyrimidine deaminase, EC 3.5.4.26
   2,5-Diamino-6-hydroxy-4-(5-phosphoribosylamino)-pyrimidine + H2O + H+ -> 5-Amino-6-(5-phosphoribosylamino)uracil + Ammonium  (cytosol)
   Genes: U1M_RS06115 and U1M_RS06115

13. GTP diphosphokinase, EC 2.7.6.5
   ATP + GTP -> AMP + Guanosine 3-diphosphate 5-triphosphate + H+  (cytosol)
   Genes: U1M_RS17995 or (U1M_RS09845 or U1M_RS14355)

14. 5-Nucleotidase (dTMP), EC 3.1.3.35, 3.1.3.5, 3.1.3.89
   H2O + NMN -> phosphate + N-Ribosylnicotinamide  (cytosol)
   Genes: U1M_RS10985

Genes: 1158682.3.1784_2_5.peg, 1158682.3.1782_6.peg, U1M_RS06115, U1M_RS08045, 1158682.3.1205_17_19.peg, U1M_RS11560, U1M_RS17995, U1M_RS09845, U1M_RS14355, U1M_RS10985, 1158682.3.853.peg, 1158682.3.1781_8.peg, 1158682.3.1783_10.peg

Subsystem: Vitamin B2 metabolism